Teichoic acid biosynthesis - Leclercia sp. W6
KEGG pathway ley00552
Organism: Leclercia sp. W6 (Prokaryotes > Bacteria > Enterobacteria > Leclercia)
The steps and any description are KEGG's general ones. This genome's genes are matched to them by orthology.
Class: Metabolism > Glycan biosynthesis and metabolism

Teichoic acids (TAs) are a class of cell surface glycopolymers found in the cell wall of Gram-positive bacteria. They are anionic polymers consisting of glycerol phosphate (GroP) or ribitol phosphate (RboP) repeat units linked by phosphodiester bonds. There are two types of teichoic acids: wall teichoic acid (WTA), which is attached to peptidoglycan by a disaccharide linkage unit, and lipoteichoic acid (LTA), which is attached to the plasma membrane by the Glc-DAG anchor. The repat units of both WTA and LTA may further be modified by glycosyl residues and/or D-alanine esters, generating structural variations.

Reactions:
* di-trans,poly-cis-Undecaprenyl diphosphate => di-trans,poly-cis-Undecaprenyl phosphate. di-trans,poly-cis-Undecaprenyl diphosphate + H2O <=> di-trans,poly-cis-Undecaprenyl phosphate + Orthophosphate (R05627, EC 3.6.1.27). Catalysed by undecaprenyl-diphosphatase: DVA43_21965; undecaprenyl-diphosphatase: DVA43_10605.
* UDP-N-acetyl-D-glucosamine + di-trans,poly-cis-Undecaprenyl phosphate => N-Acetyl-alpha-D-glucosaminyl-diphospho-ditrans,octacis-undecaprenol. UDP-N-acetyl-D-glucosamine + di-trans,poly-cis-Undecaprenyl phosphate <=> N-Acetyl-alpha-D-glucosaminyl-diphospho-ditrans,octacis-undecaprenol + UMP (R12859, EC 2.7.8.33). Catalysed by UDP-GlcNAc:undecaprenyl-phosphate/decaprenyl-phosphate GlcNAc-1-phosphate transferase: DVA43_18790.
